MegaModel for ASV00033 from 4 GCFs (ModelSEED/ProjectNotebooks): Arginine and proline metabolism
Organism: Bifidobacterium adolescentis ATCC 15703
19 reactions and 19 genes.
The model file names no subsystems; reactions are grouped by the subsystem or pathway that their identifiers have in BiGG, VMH, KEGG or MetaCyc, so a group may be only a fragment of its pathway.

1. acetylornithine transaminase (ACOTA), EC 2.6.1.11
   2-Oxoglutarate + N(2)-acetyl-L-ornithine <-> 2-acetamido-5-oxopentanoate + L-glutamate  (cytosol)
   Genes: 367928.6.1001_7.peg

2. N-acetyl-g-glutamyl-phosphate reductase (AGPR), EC 1.2.1.38
   2-acetamido-5-oxopentanoate + NADP+ + phosphate <-> N-acetyl-L-gamma-glutamyl phosphate(3-) + H+ + NADPH  (cytosol)
   Genes: 367928.6.999_5.peg

3. N-acetylglutamate synthase (ACGS), EC 2.3.1.1
   L-glutamate + Acetyl-CoA -> N-acetyl-L-glutamate(2-) + CoA + H+  (cytosol)
   Genes: 367928.6.1000_19.peg

4. acetylglutamate kinase (ACGK), EC 2.7.2.8
   N-acetyl-L-glutamate(2-) + ATP -> N-acetyl-L-gamma-glutamyl phosphate(3-) + ADP  (cytosol)
   Genes: 367928.6.1000_19.peg

5. glutamate 5-kinase (GLU5K), EC 2.7.2.11
   ATP + L-glutamate -> ADP + L-Glutamate 5-phosphate  (cytosol)
   Genes: 367928.6.262.peg

6. Glutamate-5-semialdehyde dehydrogenase, reversible (G5SDr), EC 1.2.1.41
   L-Glutamate 5-phosphate + H+ + NADPH <-> L-Glutamate 5-semialdehyde + NADP+ + phosphate  (cytosol)
   Genes: 367928.6.974.peg

7. L-Glutamate 5-Semialdehyde Dehydratase (Spontaneous) (G5SADs)
   L-Glutamate 5-semialdehyde -> 1-Pyrroline-5-carboxylate + H2O + H+  (cytosol)

8. L-ProlineNADP+ 5-oxidoreductase (P5CRyr), EC 1.5.1.2
   NADP+ + L-proline <-> 1-Pyrroline-5-carboxylate + 2 H+ + NADPH  (cytosol)
   Genes: 367928.17.peg.652

9. Carbamoyl-Phosphate Synthase (Glutamine-Hydrolysing) (CBPS), EC 6.3.5.5
   2 ATP + L-glutamine + H2O + Bicarbonate -> 2 ADP + Carbamoyl phosphate + L-glutamate + 2 H+ + phosphate  (cytosol)
   Genes: 367928.6.579_4.peg or 367928.6.580_1.peg

10. N-acetylornithine carbamoyltransferase (ACOCT), EC 2.1.3.9
   N(2)-acetyl-L-ornithine + Carbamoyl phosphate -> N-Acetyl-L-citrulline + phosphate  (cytosol)
   Genes: 367928.17.peg.995

11. ornithine carbamoyltransferase (OCBT), EC 2.1.3.3
   Ornithine + Carbamoyl phosphate <-> L-citrulline + H+ + phosphate  (cytosol)
   Genes: 367928.6.997_21.peg

12. Argininosuccinate Synthase (ARGSS), EC 6.3.4.5
   L-citrulline + L-aspartate + ATP -> AMP + N(omega)-(L-Arginino)succinate + H+ + Diphosphate  (cytosol)
   Genes: 367928.6.995_23.peg

13. Argininosuccinate Lyase (ARGSL), EC 4.3.2.1
   N(omega)-(L-Arginino)succinate <-> L-arginine + Fumarate  (cytosol)
   Genes: 367928.6.602_25.peg or 367928.6.993_26.peg

14. L-Erythro-4-Hydroxyglutamate:2-Oxoglutarate Aminotransferase (EHGLAT), EC 2.6.1.1
   erythro-4-hydroxy-L-glutamate(1-) + 2-Oxoglutarate -> 4-hydroxy-2-oxoglutarate(2-) + L-glutamate  (cytosol)
   Genes: 367928.17.peg.216 or 367928.17.peg.682 or 367928.17.peg.266 or 367928.17.peg.893 or 367928.17.peg.289

15. Ornithine Decarboxylase (ORNDC), EC 4.1.1.17
   H+ + Ornithine -> Putrescine + CO2  (cytosol)

16. Spermidine Synthase (SPMS), EC 2.5.1.16
   S-Adenosylmethioninamine + Putrescine -> Spermidine + 5-Methylthioadenosine + H+  (cytosol)

17. methylthioadenosine nucleosidase (MTAN), EC 3.2.2.16
   5-Methylthioadenosine + H2O -> 5-Methylthio-D-ribose + Adenine  (cytosol)
   Genes: 367928.17.peg.298 and 367928.17.peg.298

18. L-ProlineNAD+ 5-Oxidoreductase (PRO1x), EC 1.5.1.2, 1.5.99.8
   NAD+ + L-proline -> 1-Pyrroline-5-carboxylate + 2 H+ + NADH  (cytosol)
   Genes: 367928.17.peg.652

19. Adenosylmethionine Decarboxylase (ADMDC), EC 4.1.1.50
   S-Adenosyl-L-methionine + H+ -> S-Adenosylmethioninamine + CO2  (cytosol)